Fluorobenzoate degradation in Escherichia coli KTE44
Subsystem of AGORA2 Escherichia coli KTE44, a genome-scale metabolic model of Escherichia coli KTE44, version 2.01. It holds 3 reactions and 1 gene.

- 3-Fluorocyclohexadiene-cis,cis-1,2-diol-1-carboxylate + NAD+ => 3-Fluorocatechol + CO2 + NADH in the cytosol. 3-fluorocyclohexadiene-cis,cis-1,2-diol-1-carboxylate:NAD+oxidoreductase (decarboxylating), encoded by WP_000347651.1.
- 4-Fluorocyclohexadiene-cis,cis-1,2-diol-1-carboxylate + NAD+ <=> 4-Fluorocatechol + CO2 + NADH in the cytosol. 4-fluorocyclohexadiene-cis,cis-1,2-diol-1-carboxylate:NAD+oxidoreductase (decarboxylating), encoded by WP_000347651.1.
- 5-Fluorocyclohexadiene-cis,cis-1,2-diol-1-carboxylate + NAD+ <=> 4-Fluorocatechol + CO2 + NADH in the cytosol. 5-Fluorocyclohexadiene-cis,cis-1,2-diol-1-carboxylate:NAD+oxidoreductase (decarboxylating), encoded by WP_000347651.1.